Pentose and glucuronate interconversions in Lactiplantibacillus plantarum
Subsystem of Lactobacillus plantarum strain P73 (Tjmoutinho/Lactobacillus), a genome-scale metabolic model of Lactiplantibacillus plantarum. It holds 12 reactions and 17 genes.
The model file names no subsystems; reactions are grouped by the subsystem or pathway that their identifiers have in BiGG, VMH, KEGG or MetaCyc, so a group may be only a fragment of its pathway.

- NAD + Xylitol <-> NADH + H+ + D-Lyxulose in the cytosol. Xylitol:NAD+ 2-oxidoreductase (D-xylulose-forming) (EC 1.1.1.9), encoded by 1590_._334_._peg_._799.
- Xylose <-> D-Lyxulose in the cytosol. D-xylose aldose-ketose-isomerase (EC 5.3.1.5), encoded by 1590_._334_._peg_._3107.
- ATP + D-Ribulose <-> ADP + H+ + D-Ribulose5-phosphate in the cytosol. ATP:D-ribulose 5-phosphotransferase (EC 2.7.1.16, 2.7.1.47), encoded by 1590_._334_._peg_._183 or 1590_._334_._peg_._389.
- UTP + Glucose-1-phosphate <-> PPi + UDP-glucose in the cytosol. UTP:alpha-D-glucose-1-phosphate uridylyltransferase (EC 2.7.7.9), encoded by 1590_._334_._peg_._1597.
- H2O + Digalacturonate <-> 2 D-Galacturonate in the cytosol. rxn05122 (EC 3.2.1.67), encoded by 1590_._334_._peg_._251.
- ATP + L-Lyxulose <-> ADP + H+ + L-Xylulose 1-phosphate in the cytosol. ATP:L-xylulose 1-phosphotransferase (EC 2.7.1.5), encoded by 1590_._334_._peg_._209.
- L-Xylulose 1-phosphate <-> Glycerone-phosphate + Glycolaldehyde in the cytosol. L-xylulose 1-phosphate glycolaldehyde-lyase (glycerone-phosphate-forming) (EC 4.1.2.19), encoded by 1590_._334_._peg_._178 or 1590_._334_._peg_._2033.
- NADP + L-Lyxitol <-> NADPH + H+ + L-Arabinose in the cytosol. L-Arabitol:NADP+ 1-oxidoreductase (EC 1.1.1.21), encoded by 1590_._334_._peg_._412 or 1590_._334_._peg_._58.
- L-Arabinose <-> L-Ribulose in the cytosol. L-Arabinose aldose-ketose-isomerase (EC 5.3.1.4), encoded by 1590_._334_._peg_._181 or 1590_._334_._peg_._1380.
- ATP + L-Ribulose <-> ADP + H+ + L-ribulose-5-phosphate in the cytosol. ATP:L-ribulose 5-phosphotransferase (EC 2.7.1.16), encoded by 1590_._334_._peg_._183.
- L-ribulose-5-phosphate <-> D-Xylulose5-phosphate in the cytosol. L-ribulose-5-phosphate 4-epimerase (EC 5.1.3.4), encoded by 1590_._334_._peg_._182.
- L-ribulose-5-phosphate <-> L-Xylulose 5-phosphate in the cytosol. L-ribulose-5-phosphate 3-epimerase (EC 5.-.-.-, 5.1.3.1, 5.1.3.22), encoded by 1590_._334_._peg_._133 or 1590_._334_._peg_._1528 or 1590_._334_._peg_._723.